Pathway: Valine, leucine and isoleucine biosynthesis - Dehalococcoides mccartyi GT
KEGG pathway deg00290
Organism: Dehalococcoides mccartyi GT (Prokaryotes > Bacteria > Chloroflexota > Dehalococcoides)
Projected from a reference pathway through KEGG orthologs, so not all of it need apply to this organism.
Class: Metabolism > Amino acid metabolism

Valine/isoleucine biosynthesis, pyruvate => valine / 2-oxobutanoate => isoleucine (module M00019, complete in this genome)
1. Pyruvate => (S)-2-Acetolactate. (S)-2-Acetolactate + CO2 <=> 2 Pyruvate (R00226, EC 2.2.1.6). Catalysed by acetolactate synthase I/II/III large subunit: DehalGT_0713; acetolactate synthase I/III small subunit: DehalGT_0712.
2. (S)-2-Acetolactate <=> 3-Hydroxy-3-methyl-2-oxobutanoic acid (R05071, EC 1.1.1.86). Catalysed by ketol-acid reductoisomerase: DehalGT_0711.
3. 3-Hydroxy-3-methyl-2-oxobutanoic acid <=> (R)-2,3-Dihydroxy-3-methylbutanoate. (R)-2,3-Dihydroxy-3-methylbutanoate + NADP+ <=> 3-Hydroxy-3-methyl-2-oxobutanoic acid + NADPH + H+ (R04440, EC 1.1.1.86). Catalysed by ketol-acid reductoisomerase: DehalGT_0711.
* Alternative to steps 2-3: (S)-2-Acetolactate => (R)-2,3-Dihydroxy-3-methylbutanoate. (R)-2,3-Dihydroxy-3-methylbutanoate + NADP+ <=> (S)-2-Acetolactate + NADPH + H+ (R04439, EC 1.1.1.86). Catalysed by ketol-acid reductoisomerase: DehalGT_0711.
4. (R)-2,3-Dihydroxy-3-methylbutanoate => 3-Methyl-2-oxobutanoic acid. (R)-2,3-Dihydroxy-3-methylbutanoate <=> 3-Methyl-2-oxobutanoic acid + H2O (R04441, EC 4.2.1.9). Catalysed by dihydroxy-acid dehydratase: DehalGT_0714.
5. 3-Methyl-2-oxobutanoic acid => L-Valine. L-Valine + 2-Oxoglutarate <=> 3-Methyl-2-oxobutanoic acid + L-Glutamate (R01214, EC 2.6.1.42). Catalysed by branched-chain amino acid aminotransferase: DehalGT_0009.
6. New starting compound: 2-Oxobutanoate => (S)-2-Aceto-2-hydroxybutanoate. Pyruvate + 2-Oxobutanoate <=> (S)-2-Aceto-2-hydroxybutanoate + CO2 (R08648, EC 2.2.1.6). Catalysed by acetolactate synthase I/II/III large subunit: DehalGT_0713; acetolactate synthase I/III small subunit: DehalGT_0712.
7. (S)-2-Aceto-2-hydroxybutanoate <=> (R)-3-Hydroxy-3-methyl-2-oxopentanoate (R05069, EC 1.1.1.86). Catalysed by ketol-acid reductoisomerase: DehalGT_0711.
8. (R)-3-Hydroxy-3-methyl-2-oxopentanoate <=> (R)-2,3-Dihydroxy-3-methylpentanoate. (R)-2,3-Dihydroxy-3-methylpentanoate + NADP+ <=> (R)-3-Hydroxy-3-methyl-2-oxopentanoate + NADPH + H+ (R05068, EC 1.1.1.86). Catalysed by ketol-acid reductoisomerase: DehalGT_0711.
9. (R)-2,3-Dihydroxy-3-methylpentanoate => (S)-3-Methyl-2-oxopentanoic acid. (R)-2,3-Dihydroxy-3-methylpentanoate <=> (S)-3-Methyl-2-oxopentanoic acid + H2O (R05070, EC 4.2.1.9). Catalysed by dihydroxy-acid dehydratase: DehalGT_0714.
10. (S)-3-Methyl-2-oxopentanoic acid => L-Isoleucine. L-Isoleucine + 2-Oxoglutarate <=> (S)-3-Methyl-2-oxopentanoic acid + L-Glutamate (R02199, EC 2.6.1.42). Catalysed by branched-chain amino acid aminotransferase: DehalGT_0009.

Leucine biosynthesis, 2-oxoisovalerate => 2-oxoisocaproate (module M00432, complete in this genome)
1. 3-Methyl-2-oxobutanoic acid + Acetyl-CoA => alpha-Isopropylmalate. alpha-Isopropylmalate + CoA <=> Acetyl-CoA + 3-Methyl-2-oxobutanoic acid + H2O (R01213, EC 2.3.3.13). Catalysed by 2-isopropylmalate synthase: DehalGT_0705, DehalGT_0710.
2. alpha-Isopropylmalate <=> (2R,3S)-3-Isopropylmalate. alpha-Isopropylmalate <=> 2-Isopropylmaleate + H2O (R03968, EC 4.2.1.33). Catalysed by 3-isopropylmalate/(R)-2-methylmalate dehydratase large subunit: DehalGT_0389, DehalGT_0708; 3-isopropylmalate/(R)-2-methylmalate dehydratase small subunit: DehalGT_0390, DehalGT_0707. Then: (2R,3S)-3-Isopropylmalate <=> 2-Isopropylmaleate + H2O (R04001, EC 4.2.1.33). Catalysed by 3-isopropylmalate/(R)-2-methylmalate dehydratase large subunit: DehalGT_0389, DehalGT_0708; 3-isopropylmalate/(R)-2-methylmalate dehydratase small subunit: DehalGT_0390, DehalGT_0707.
3. (2R,3S)-3-Isopropylmalate => 4-Methyl-2-oxopentanoate. (2R,3S)-3-Isopropylmalate + NAD+ <=> (2S)-2-Isopropyl-3-oxosuccinate + NADH + H+ (R04426, EC 1.1.1.85). Catalysed by 3-isopropylmalate dehydrogenase: DehalGT_0706. Then: 4-Methyl-2-oxopentanoate + CO2 <=> (2S)-2-Isopropyl-3-oxosuccinate (R01652). Non-enzymatic.

Isoleucine biosynthesis, pyruvate => 2-oxobutanoate (module M00535, partly present)
1. Pyruvate => (R)-2-Methylmalate. Reaction R07399. No gene is listed for this step.
2. (R)-2-Methylmalate => 2-Methylmaleate. (R)-2-Methylmalate <=> 2-Methylmaleate + H2O (R03896, EC 4.2.1.35). Catalysed by 3-isopropylmalate/(R)-2-methylmalate dehydratase large subunit: DehalGT_0389, DehalGT_0708; 3-isopropylmalate/(R)-2-methylmalate dehydratase small subunit: DehalGT_0390, DehalGT_0707.
3. 2-Methylmaleate => D-erythro-3-Methylmalate. 2-Methylmaleate + H2O <=> D-erythro-3-Methylmalate (R03898, EC 4.2.1.35). Catalysed by 3-isopropylmalate/(R)-2-methylmalate dehydratase large subunit: DehalGT_0389, DehalGT_0708; 3-isopropylmalate/(R)-2-methylmalate dehydratase small subunit: DehalGT_0390, DehalGT_0707.
4. D-erythro-3-Methylmalate => 2-Oxobutanoate. 2-Oxobutanoate + CO2 + NADH + H+ <=> D-erythro-3-Methylmalate + NAD+ (R00994, EC 1.1.1.85). Catalysed by 3-isopropylmalate dehydrogenase: DehalGT_0706.

Further reactions
* L-Leucine <=> 4-Methyl-2-oxopentanoate. L-Leucine + 2-Oxoglutarate <=> 4-Methyl-2-oxopentanoate + L-Glutamate (R01090, EC 2.6.1.42). Catalysed by branched-chain amino acid aminotransferase: DehalGT_0009.

Compounds on the reference map, across all species
Pyruvate; Acetyl-CoA; 2-Oxobutanoate; L-Leucine; 3-Methyl-2-oxobutanoic acid; L-Valine; L-Threonine; 4-Methyl-2-oxopentanoate; L-Isoleucine; (S)-3-Methyl-2-oxopentanoic acid; 2-Methylmaleate; alpha-Isopropylmalate; (R)-2-Methylmalate; 2-Isopropylmaleate; 3-Hydroxy-3-methyl-2-oxobutanoic acid; (2S)-2-Isopropyl-3-oxosuccinate; (R)-2,3-Dihydroxy-3-methylbutanoate; (2R,3S)-3-Isopropylmalate; (S)-2-Aceto-2-hydroxybutanoate; (R)-2,3-Dihydroxy-3-methylpentanoate; (S)-2-Acetolactate; D-erythro-3-Methylmalate; (R)-3-Hydroxy-3-methyl-2-oxopentanoate

Modules complete in this genome
* Valine/isoleucine biosynthesis, pyruvate => valine / 2-oxobutanoate => isoleucine (M00019)
* Leucine biosynthesis, 2-oxoisovalerate => 2-oxoisocaproate (M00432)

Related pathways
* Glycine, serine and threonine metabolism; Valine, leucine and isoleucine degradation; Pyruvate metabolism
